Oxidative Phosphorylation in an organism or community that the file does not name
Subsystem of NP_bin_27_pep (JianfengLiu1/Biohydrogen_GEMs_iMeta), a genome-scale metabolic model of an organism or community that the file does not name. It holds 8 reactions and 6 genes.
The model file names no subsystems; reactions are grouped by the subsystem or pathway that their identifiers have in BiGG, VMH, KEGG or MetaCyc, so a group may be only a fragment of its pathway.

1. ATP synthase (four protons for one ATP) (periplasm) (ATPS4rpp), EC 3.6.3.14
   ADP [cytosol] + 4 H+ [periplasm] + Phosphate [cytosol] <=> ATP [cytosol] + H2O [cytosol] + 3 H+ [cytosol]

2. Calcium transport via ABC system (CA2abc), EC 3.6.3.8
   ATP [cytosol] + Calcium [extracellular space] + H2O [cytosol] => ADP [cytosol] + Calcium [cytosol] + H+ [cytosol] + Phosphate [cytosol]
   Genes: NP_bin_27_GM001864

3. Hydrogenase (ubiquinone-8: 2 protons) (periplasm) (HYD1pp)
   Hydrogen [cytosol] + 2 H+ [cytosol] + Ubiquinone-8 [cytosol] => 2 H+ [periplasm] + Ubiquinol-8 [cytosol]
   Genes: NP_bin_27_GM000273

4. Nitrite Reductase (NADH) (NTRIR2x), EC 1.7.1.15, 1.7.1.4
   5 H+ + 3 NADH + Nitrite => 2 H2O + 3 NAD+ + Ammonium  (cytosol)
   Genes: NP_bin_27_GM000161

5. Polyphosphate kinase (PPK)
   ATP + Phosphate => ADP + Diphosphate  (cytosol)
   Genes: NP_bin_27_GM001145 or NP_bin_27_GM002036

6. Polyphosphate kinase (PPK2)
   ATP + Diphosphate => ADP + Inorganic triphosphate  (cytosol)
   Genes: NP_bin_27_GM001145 or NP_bin_27_GM002036

7. Quinol monooxygenase (Ubiquinol-8) (QMO2)
   2 O2 + Ubiquinol-8 => 2 H+ + 2 Superoxide anion + Ubiquinone-8  (cytosol)

8. Thioredoxin reductase (NADPH) (TRDR), EC 1.6.4.5, 1.8.1.9
   H+ + NADPH + Oxidized thioredoxin => NADP+ + Reduced thioredoxin  (cytosol)
   Genes: NP_bin_27_GM000818